One subsystem of Lactobacillus sp. UBA5813 (Tjmoutinho/Lactobacillus), a genome-scale metabolic model of Lactobacillus sp. UBA5813: 6 reactions and 7 genes.
The model file names no subsystems; reactions are grouped by the subsystem or pathway that their identifiers have in BiGG, VMH, KEGG or MetaCyc, so a group may be only a fragment of its pathway.

1. D-xylose aldose-ketose-isomerase, EC 5.3.1.5
   Xylose ⇌ D-Lyxulose  (cytosol)
   Genes: 1946729_._3_._peg_._1318

2. UTP:alpha-D-glucose-1-phosphate uridylyltransferase, EC 2.7.7.9
   UTP + Glucose-1-phosphate ⇌ PPi + UDP-glucose  (cytosol)
   Genes: 1946729_._3_._peg_._84 or 1946729_._3_._peg_._875

3. rxn05122, EC 3.2.1.67
   H2O + Digalacturonate ⇌ 2 D-Galacturonate  (cytosol)
   Genes: 1946729_._3_._peg_._793

4. L-Arabitol:NADP+ 1-oxidoreductase, EC 1.1.1.21
   NADP + L-Lyxitol ⇌ NADPH + H+ + L-Arabinose  (cytosol)
   Genes: 1946729_._3_._peg_._1678

5. L-Arabinose aldose-ketose-isomerase, EC 5.3.1.4
   L-Arabinose ⇌ L-Ribulose  (cytosol)
   Genes: 1946729_._3_._peg_._1324

6. L-xylulose 1-phosphate glycolaldehyde-lyase (glycerone-phosphate-forming), EC 4.1.2.19
   L-Xylulose 1-phosphate ⇌ Glycerone-phosphate + Glycolaldehyde  (cytosol)
   Genes: 1946729_._3_._peg_._63

Subsystem: Pentose and glucuronate interconversions